Alternate Carbon Metabolism in an organism or community that the file does not name
Subsystem of SRR9220673.asm1 (Gibbons-Lab/2021_microbiome_course_data), a genome-scale metabolic model of an organism or community that the file does not name. It holds 105 reactions and 107 genes.
The model file names no subsystems; reactions are grouped by the subsystem or pathway that their identifiers have in BiGG, VMH, KEGG or MetaCyc, so a group may be only a fragment of its pathway.

1. 1,3-propanediol dehydrogenase (13PPDH2)
   3-Hydroxypropanal + H+ + NADPH <=> 1,3-Propanediol + NADP+  (cytosol)
   Genes: k141_270_19

2. Arbutin 6-phosphate glucohydrolase (AB6PGH), EC 3.2.1.86
   Arbutin 6-phosphate + H2O => D-Glucose 6-phosphate + Hydroquinone  (cytosol)
   Genes: k141_146_3 or k141_242_20
   MetaNetX MNXR95165

3. Phosphoglucomutase (PGMT), EC 5.4.2.2, 5.4.2.5, 5.4.2.8
   D-Glucose 1-phosphate <=> D-Glucose 6-phosphate  (cytosol)
   Genes: k141_158_10 or k141_239_143 or k141_392_8 or k141_402_7
   KEGG R08639; MetaNetX MNXR102548

4. N-Acetylneuraminate lyase (ACNML), EC 4.1.3.3
   N-Acetylneuraminate => N-Acetyl-D-mannosamine + Pyruvate  (cytosol)
   Genes: k141_322_5 or k141_68_62
   Rhea 23296, 23297; KEGG R01811; MetaNetX MNXR95296

5. N-acetyl-D-mannosamine kinase (AMANK), EC 2.7.1.60
   N-Acetyl-D-mannosamine + ATP => N-Acetyl-D-mannosamine 6-phosphate + ADP + H+  (cytosol)
   Genes: k141_26_10 or k141_322_4
   Rhea 25253, 25254; KEGG R02705; MetaNetX MNXR95805

6. N-acetylmannosamine 6-phosphate epimerase (AMANAPEr), EC 5.1.3.9
   N-Acetyl-D-mannosamine 6-phosphate <=> N-Acetyl-D-glucosamine 6-phosphate  (cytosol)
   Genes: k141_322_11
   Rhea 25257, 25258; KEGG R02087; MetaNetX MNXR95804

7. N-acetylglucosamine-6-phosphate deacetylase (AGDC), EC 3.5.1.25
   N-Acetyl-D-glucosamine 6-phosphate + H2O => Acetate + D-Glucosamine 6-phosphate  (cytosol)
   Genes: k141_157_4 or k141_322_12
   Rhea 22936, 22937; KEGG R02059; MetaNetX MNXR95528

8. Glucosamine-6-phosphate deaminase (G6PDA), EC 3.5.99.6
   D-Glucosamine 6-phosphate + H2O => D-Fructose 6-phosphate + Ammonium  (cytosol)
   Genes: k141_157_3 or k141_322_13
   KEGG R00765; MetaNetX MNXR99905

9. D-fructose 6-phosphate phosphatase (F6PP)
   D-Fructose 6-phosphate + H2O => D-Fructose + Phosphate  (cytosol)
   Genes: k141_133_24 or k141_133_25 or k141_342_4
   MetaNetX MNXR99077

10. Hexokinase (D-fructose:ATP) (HEX7), EC 2.7.1.1, 2.7.1.4
   ATP + D-Fructose => ADP + D-Fructose 6-phosphate + H+  (cytosol)
   Genes: k141_153_93 or k141_26_10
   KEGG R00867; MetaNetX MNXR100614

11. Sorbitol-6-phosphate dehydrogenase (SBTPD), EC 1.1.1.140
   NAD+ + D-Sorbitol 6-phosphate <=> D-Fructose 6-phosphate + H+ + NADH  (cytosol)
   Rhea 19837, 19838; KEGG R05607; MetaNetX MNXR104285

12. Methylisocitrate lyase (MCITL2), EC 4.1.3.30
   Methylisocitrate <=> Pyruvate + Succinate  (cytosol)
   Rhea 16809, 16810; KEGG R00409; MetaNetX MNXR101415

13. Adenosine hydrolase (ADNUC), EC 3.2.2.1, 3.2.2.7, 3.2.2.8
   Adenosine + H2O => Adenine + D-Ribose  (cytosol)
   Genes: k141_70_2
   Rhea 18669, 18670; KEGG R01245; MetaNetX MNXR95459

14. Ribokinase (RBK), EC 2.7.1.15
   ATP + D-Ribose => ADP + H+ + Alpha-D-Ribose 5-phosphate  (cytosol)
   Genes: k141_366_91
   MetaNetX MNXR103431

15. Phosphopentomutase (PPM), EC 5.4.2.2, 5.4.2.7
   Alpha-D-Ribose 1-phosphate <=> Alpha-D-Ribose 5-phosphate  (cytosol)
   Genes: k141_158_10 or k141_205_21 or k141_402_7
   MetaNetX MNXR103115

16. Ribose 5-phosphate phosphatase (R5PP)
   H2O + Alpha-D-Ribose 5-phosphate => Phosphate + D-Ribose  (cytosol)
   Genes: k141_133_24 or k141_133_25 or k141_342_4
   MetaNetX MNXR103410

17. Alcohol dehydrogenase (methanol) (ALCD1), EC 1.1.1.244
   Methanol + NAD+ <=> Formaldehyde + H+ + NADH  (cytosol)
   Genes: k141_141_5 or k141_202_6
   Rhea 19401, 19402; KEGG R00605; MetaNetX MNXR95708

18. Alcohol dehydrogenase (butanol) (ALCD4), EC 1.1.1.-
   Butanol + NAD+ <=> Butanal + H+ + NADH  (cytosol)
   Genes: k141_141_5 or k141_407_20 or k141_68_66
   Rhea 33199, 33200; KEGG R03544; MetaNetX MNXR95728

19. Aldehyde dehydrogenase (butanal, NAD) (ALDD4)
   Butanal + H2O + NAD+ => Butyrate (n-C4:0) + 2 H+ + NADH  (cytosol)
   Genes: k141_153_130
   MetaNetX MNXR95755

20. Aldehyde dehydrogenase (phenylacetaldehyde, NAD) (ALDD19xr), EC 1.2.1.39, 1.2.1.5
   H2O + NAD+ + Phenylacetaldehyde <=> 2 H+ + NADH + Phenylacetic acid  (cytosol)
   Genes: k141_153_130
   Rhea 21392, 21393; KEGG R02536; MetaNetX MNXR95743

21. Phenylacetate-CoA ligase (PACCOAL), EC 6.2.1.30
   ATP + CoA + Phenylacetic acid => AMP + Phenylacetyl-CoA + Diphosphate  (cytosol)
   Genes: k141_2_29
   Rhea 20956, 20957; KEGG R02539; MetaNetX MNXR102315

22. Phenylacetyl-CoA thioesterase (PACOAT)
   H2O + Phenylacetyl-CoA => CoA + H+ + Phenylacetic acid  (cytosol)

23. Aldehyde dehydrogenase (acetaldehyde, NAD) (ALDD2x), EC 1.2.1.3, 1.2.1.5
   Acetaldehyde + H2O + NAD+ => Acetate + 2 H+ + NADH  (cytosol)
   Genes: k141_153_130
   Rhea 25294, 25295; KEGG R00710; MetaNetX MNXR95749

24. Aldehyde dehydrogenase (acetaldehyde, NADP) (ALDD2y), EC 1.2.1.-, 1.2.1.4, 1.2.1.5
   Acetaldehyde + H2O + NADP+ => Acetate + 2 H+ + NADPH  (cytosol)
   Genes: k141_153_130 or k141_270_19
   Rhea 25298, 25299; KEGG R00711; MetaNetX MNXR95750

25. Aldehyde dehydrogenase (propanal, NADP) (ALDD3y)
   H2O + NADP+ + Propanal => 2 H+ + NADPH + Propionate (n-C3:0)  (cytosol)
   Genes: k141_270_19
   MetaNetX MNXR95754

26. Propionate kinase (PPAKr), EC 2.7.2.15
   ADP + Propanoyl phosphate <=> ATP + Propionate (n-C3:0)  (cytosol)
   Genes: k141_121_10
   MetaNetX MNXR95897

27. L-fucose isomerase (ARABDI), EC 5.3.1.3
   D Arabinose <=> D-Ribulose  (cytosol)
   Genes: k141_148_26
   Rhea 13849, 13850; KEGG R01577; MetaNetX MNXR95909

28. L-arabinose isomerase (ARAI), EC 5.3.1.4, 5.3.1.5
   L-Arabinose <=> L-Ribulose  (cytosol)
   Genes: k141_2_2
   MetaNetX MNXR95922

29. L-ribulokinase (L-ribulose) (RBK_L1), EC 2.7.1.16
   ATP + L-Ribulose => ADP + H+ + L-Ribulose 5-phosphate  (cytosol)
   Genes: k141_2_1
   Rhea 22072, 22073; KEGG R02439; MetaNetX MNXR103433

30. L-ribulose-phosphate 4-epimerase (RBP4E), EC 5.1.3.4
   L-Ribulose 5-phosphate <=> D-Xylulose 5-phosphate  (cytosol)
   Genes: k141_113_35 or k141_143_28
   Rhea 22368, 22369; KEGG R05850; MetaNetX MNXR103434

31. 6-phospho-beta-glucosidase (BGLA1)
   6-Phospho-beta-D-glucosyl-(1,4)-D-glucose + H2O => D-Glucose 6-phosphate + D-Glucose  (cytosol)
   Genes: k141_146_3 or k141_242_20
   MetaNetX MNXR96242

32. 3,5-cyclic-nucleotide phosphodiesterase (CDGUNPD)
   Cyclic diguanosine monophosphate + H2O => 5-Phosphoguanylyl(3->5)guanosine + H+  (cytosol)
   Genes: k141_213_11 or k141_277_10 or k141_277_19 or k141_299_5 or k141_423_2 or k141_68_24 or k141_98_33
   MetaNetX MNXR96524

33. Cytidine hydrolase (CYTDH), EC 3.2.2.3, 3.2.2.8
   Cytidine + H2O => Cytosine + D-Ribose  (cytosol)
   Genes: k141_70_2
   Rhea 27958, 27959; KEGG R02137; MetaNetX MNXR97040

34. 2,3-diaminopropionate amonnia lyase (DAPAL), EC 4.3.1.15
   2,3-diaminopropionate + H2O + H+ => 2 Ammonium + Pyruvate  (cytosol)
   Genes: k141_142_4
   Rhea 22084, 22085; KEGG R00195; MetaNetX MNXR97138

35. Diacetylchitobiose-6-phosphate hydrolase (DC6PH)
   Diacetylchitobiose-6-phosphate + H2O => N-Acetyl-D-glucosamine 6-phosphate + N-Acetyl-D-glucosamine  (cytosol)
   MetaNetX MNXR96671

36. Dihydroxyacetone phosphotransferase (DHAPT), EC 2.7.1.121
   Dihydroxyacetone + Phosphoenolpyruvate => Dihydroxyacetone phosphate + Pyruvate  (cytosol)
   Genes: k141_387_17 or (k141_115_47 and k141_387_17)
   Rhea 18381, 18382; KEGG R01012; MetaNetX MNXR97364

37. L-fuculose 1-phosphate aldolase (FCLPA), EC 4.1.2.17
   L-Fuculose 1-phosphate <=> Dihydroxyacetone phosphate + L-Lactaldehyde  (cytosol)
   Genes: k141_113_35
   Rhea 12933, 12934; KEGG R02262; MetaNetX MNXR99470

38. Glycerol-3-phosphate dehydrogenase (NADP) (G3PD2), EC 1.1.1.94
   Glycerol 3-phosphate + NADP+ <=> Dihydroxyacetone phosphate + H+ + NADPH  (cytosol)
   Genes: k141_366_67
   Rhea 11096, 11097; KEGG R00844; MetaNetX MNXR99877

39. Rhamnulose-1-phosphate aldolase (RMPA), EC 4.1.2.19
   L-Rhamnulose 1-phosphate <=> Dihydroxyacetone phosphate + L-Lactaldehyde  (cytosol)
   Genes: k141_113_34 or k141_148_35
   Rhea 19689, 19690; KEGG R02263; MetaNetX MNXR104043

40. Tagatose-bisphosphate aldolase (TGBPA), EC 4.1.2.40
   D-Tagatose 1,6-biphosphate <=> Dihydroxyacetone phosphate + Glyceraldehyde 3-phosphate  (cytosol)
   Genes: k141_19_3 or k141_409_3
   Rhea 22948, 22949; KEGG R01069; MetaNetX MNXR104798

41. Glyceraldehyde-3-phosphate phosphatase (GAPP)
   Glyceraldehyde 3-phosphate + H2O => D-Glyceraldehyde + Phosphate  (cytosol)
   Genes: k141_392_8

42. Alcohol dehydrogenase (glycerol) (ALCD19), EC 1.1.1.21, 1.1.1.72
   D-Glyceraldehyde + H+ + NADH <=> Glycerol + NAD+  (cytosol)
   Genes: k141_141_5 or k141_148_13 or k141_407_20 or k141_68_66
   Rhea 30027, 30028; KEGG R01036; MetaNetX MNXR95709

43. Glycerol kinase (GLYK), EC 2.7.1.30
   ATP + Glycerol => ADP + Glycerol 3-phosphate + H+  (cytosol)
   Genes: k141_269_16
   Rhea 21644, 21645; KEGG R00847; MetaNetX MNXR100348

44. Glycerol-3-phosphatase (G3PT), EC 3.1.3.2, 3.1.3.21
   Glycerol 3-phosphate + H2O => Glycerol + Phosphate  (cytosol)
   Genes: k141_133_24
   KEGG R00841; MetaNetX MNXR99894

45. Lactaldehyde dehydrogenase (LCADi), EC 1.2.1.22
   H2O + L-Lactaldehyde + NAD+ => 2 H+ + L-Lactate + NADH  (cytosol)
   Genes: k141_153_130
   Rhea 14277, 14278; KEGG R01446; MetaNetX MNXR101018

46. Lacaldehyde reductase (S-propane-1,2-diol forming) (LCARS), EC 1.1.1.77
   H+ + L-Lactaldehyde + NADH <=> (S)-Propane-1,2-diol + NAD+  (cytosol)
   Genes: k141_141_5 or k141_153_130 or k141_202_6 or k141_407_20
   Rhea 15933, 15934; KEGG R02258; MetaNetX MNXR95714

47. Deoxyribokinase (DRBK), EC 2.7.1.15
   ATP + Deoxyribose => 2-Deoxy-D-ribose 5-phosphate + ADP + H+  (cytosol)
   Genes: k141_366_91
   KEGG R02750; MetaNetX MNXR97781

48. Phosphopentomutase 2 (deoxyribose) (PPM2), EC 5.4.2.7
   2-Deoxy-D-ribose 1-phosphate <=> 2-Deoxy-D-ribose 5-phosphate  (cytosol)
   Genes: k141_205_21
   Rhea 25205, 25206; KEGG R02749; MetaNetX MNXR103116

49. D(-)-tartrate dehydratase (DTARTD), EC 4.2.1.81
   D-tartrate => H2O + Oxaloacetate  (cytosol)
   Genes: k141_419_20
   Rhea 18289, 18290; KEGG R00340; MetaNetX MNXR97802

50. 2-methylcitrate synthase (MCITS), EC 2.3.3.5
   H2O + Oxaloacetate + Propanoyl-CoA => 2-Methylcitrate + CoA + H+  (cytosol)
   Genes: k141_299_1 or k141_72_10
   Rhea 23780, 23781; KEGG R00931; MetaNetX MNXR101417

51. 2-methylcitrate dehydratase (MCITD), EC 4.2.1.79
   2-Methylcitrate => Cis-2-Methylaconitate + H2O  (cytosol)
   Rhea 17725, 17726; KEGG R04424; MetaNetX MNXR101413

52. 2-methylisocitrate dehydratase (MICITDr), EC 4.2.1.99
   Cis-2-Methylaconitate + H2O <=> Methylisocitrate  (cytosol)
   Genes: k141_205_20
   Rhea 17941, 17942; KEGG R04425; MetaNetX MNXR101580

53. D-fructose 1-phosphate phosphatase (F1PP)
   D-Fructose 1-phosphate + H2O => D-Fructose + Phosphate  (cytosol)
   Genes: k141_133_25 or k141_342_4

54. L-fucose isomerase (FCI), EC 5.3.1.3
   L-Fucose <=> L-fuculose  (cytosol)
   Genes: k141_148_26
   MetaNetX MNXR99468

55. L-fuculokinase (FCLK), EC 2.7.1.51
   ATP + L-fuculose => ADP + L-Fuculose 1-phosphate + H+  (cytosol)
   Rhea 12376, 12377; KEGG R03241; MetaNetX MNXR99469

56. Beta-fructofuranosidase (FFSD), EC 3.2.1.26
   H2O + Sucrose 6-phosphate => D-Fructose + D-Glucose 6-phosphate  (cytosol)
   Genes: k141_113_6
   KEGG R03921; MetaNetX MNXR99590

57. Fructose-1-phosphate kinase (FRUK), EC 2.7.1.56
   ATP + D-Fructose 1-phosphate => ADP + D-Fructose 1,6-bisphosphate + H+  (cytosol)
   Genes: k141_72_36
   Rhea 14213, 14214; MetaNetX MNXR99652

58. Glycerol-2-phosphate phosphatase (G2PP), EC 3.1.3.19
   Glycerol 2-phosphate + H2O => Glycerol + Phosphate  (cytosol)
   Genes: k141_137_5
   Rhea 13105, 13106; KEGG R01043; MetaNetX MNXR99852

59. Aldose-1-epimerase (GALM2pp), EC 5.1.3.3
   Beta D-Galactose => D-Galactose  (periplasm)
   Genes: k141_142_13
   Rhea 28675, 28676; MetaNetX MNXR99987

60. A-galactosidase (melibiose) (GALS3), EC 3.2.1.22
   H2O + Melibiose => D-Galactose + D-Glucose  (cytosol)
   Genes: k141_227_2 or k141_275_12 or k141_409_4
   MetaNetX MNXR138470

61. Galactokinase (GALKr), EC 2.7.1.6
   ATP + D-Galactose <=> ADP + Alpha-D-Galactose 1-phosphate + H+  (cytosol)
   Genes: k141_319_2
   Rhea 13553, 13554; KEGG R01092; MetaNetX MNXR99985

62. Galactitol-1-phosphate dehydrogenase (GLTPD), EC 1.1.1.251
   Galactitol 1-phosphate + NAD+ <=> H+ + NADH + D-Tagatose 6-phosphate  (cytosol)
   Genes: k141_202_6 or k141_364_47
   KEGG R05571; MetaNetX MNXR100275

63. Phosphofructokinase (PFK_2), EC 2.7.1.11, 2.7.1.144, 2.7.1.56
   ATP + D-Tagatose 6-phosphate => ADP + H+ + D-Tagatose 1,6-biphosphate  (cytosol)
   Genes: k141_113_39 or k141_264_53 or k141_72_36 or (k141_107_11 and k141_153_106)
   Rhea 12420, 12421; KEGG R03236; MetaNetX MNXR102509

64. Glucuronate isomerase (D-glucuronate) (GUI1), EC 5.3.1.12
   D-Glucuronate <=> D-Fructuronate  (cytosol)
   Rhea 13049, 13050; KEGG R01482; MetaNetX MNXR100468

65. Mannonate oxidoreductase (MANAO), EC 1.1.1.57
   D-Mannonate + NAD+ <=> D-Fructuronate + H+ + NADH  (cytosol)
   Genes: k141_68_73
   Rhea 15729, 15730; KEGG R02454; MetaNetX MNXR101389

66. Hydroxypyruvate isomerase (HPYRI), EC 5.3.1.22
   Hydroxypyruvate <=> 2-Hydroxy-3-oxopropanoate  (cytosol)
   Genes: k141_289_7
   Rhea 11952, 11953; KEGG R01394; MetaNetX MNXR100692

67. Hydroxypyruvate reductase (NADH) (HPYRRx), EC 1.1.1.26, 1.1.1.29, 1.1.1.81
   H+ + Hydroxypyruvate + NADH => (R)-Glycerate + NAD+  (cytosol)
   Genes: k141_128_14 or k141_186_57 or k141_322_6 or k141_419_10
   Rhea 17905, 17906; KEGG R01388; MetaNetX MNXR100325

68. Hydroxypyruvate reductase (NADPH) (HPYRRy), EC 1.1.1.79, 1.1.1.81
   H+ + Hydroxypyruvate + NADPH => (R)-Glycerate + NADP+  (cytosol)
   Genes: k141_128_14 or k141_322_6
   Rhea 18657, 18658; KEGG R01392; MetaNetX MNXR100336

69. Ketoinositol reductase (INOSR)
   2-Inosose + H+ + NADPH => Myo-Inositol + NADP+  (cytosol)
   Genes: k141_364_34
   MetaNetX MNXR100838

70. B-galactosidase (LACZ), EC 3.2.1.108, 3.2.1.23
   H2O + Lactose => D-Galactose + D-Glucose  (cytosol)
   Genes: k141_113_19 or k141_270_25 or k141_275_15 or k141_65_20 or k141_72_46
   Rhea 10076, 10077; KEGG R01100, R06114; MetaNetX MNXR101000

71. B-galactosidase (LACZpp), EC 3.2.1.108, 3.2.1.23
   H2O + Lactose => D-Galactose + D-Glucose  (periplasm)
   Genes: k141_270_25 or k141_99_6
   Rhea 10076, 10077; KEGG R01100, R06114; MetaNetX MNXR101000

72. Malate decarboxylating oxidoreductase (decarboxylating) (MALDDH), EC 1.1.1.83
   D-Malate + NAD+ => CO2 + NADH + Pyruvate  (cytosol)
   Genes: k141_128_10
   Rhea 18365, 18366; KEGG R00215; MetaNetX MNXR101339

73. Methylmalonyl-CoA decarboxylase (MMCD), EC 4.1.1.41, 4.1.1.9
   H+ + (S)-Methylmalonyl-CoA => CO2 + Propanoyl-CoA  (cytosol)
   Genes: k141_186_16
   Rhea 21396, 21397; KEGG R00923; MetaNetX MNXR101656

74. Phosphate acetyltransferase (PTA2), EC 2.3.1.222, 2.3.1.8
   Phosphate + Propanoyl-CoA => CoA + Propanoyl phosphate  (cytosol)
   Genes: k141_121_9 or k141_161_8 or k141_98_25
   Rhea 28046, 28047; KEGG R00921; MetaNetX MNXR102416

75. D-mannonate hydrolyase (MNNH), EC 4.2.1.8
   D-Mannonate => 2-Dehydro-3-deoxy-D-gluconate + H2O  (cytosol)
   Rhea 20097, 20098; KEGG R05606; MetaNetX MNXR138624

76. 2-dehydro-3-deoxygluconokinase (DDGLK), EC 2.7.1.178, 2.7.1.45
   2-Dehydro-3-deoxy-D-gluconate + ATP => 2-Dehydro-3-deoxy-D-gluconate 6-phosphate + ADP + H+  (cytosol)
   Rhea 14797, 14798; KEGG R01541; MetaNetX MNXR138209

77. Maltose trehalose isomerase (MTI), EC 5.4.99.16
   Trehalose <=> Maltose  (cytosol)
   Genes: k141_135_10 or k141_140_2
   Rhea 15145, 15146; KEGG R01557, R06218; MetaNetX MNXR101757

78. Amylomaltase (maltotriose) (AMALT1), EC 2.4.1.25
   Maltose + Maltotriose => D-Glucose + Maltotetraose  (cytosol)
   Genes: k141_140_4
   MetaNetX MNXR95800

79. Amylomaltase (maltotetraose) (AMALT2), EC 2.4.1.25
   Maltose + Maltotetraose => D-Glucose + Maltopentaose  (cytosol)
   Genes: k141_140_4
   MetaNetX MNXR95801

80. Amylomaltase (maltopentaose) (AMALT3), EC 2.4.1.25
   Maltose + Maltopentaose => D-Glucose + Maltohexaose  (cytosol)
   Genes: k141_140_4
   MetaNetX MNXR95802

81. Amylomaltase (maltohexaose) (AMALT4), EC 2.4.1.25
   Maltose + Maltohexaose => D-Glucose + Maltoheptaose  (cytosol)
   Genes: k141_140_4
   MetaNetX MNXR95803

82. Maltodextrin glucosidase (maltoheptaose) (MLTG5), EC 3.2.1.20
   H2O + Maltoheptaose => D-Glucose + Maltohexaose  (cytosol)
   Genes: k141_135_12 or k141_409_4
   MetaNetX MNXR101623

83. Maltodextrin glucosidase (maltohexaose) (MLTG4), EC 3.2.1.20
   H2O + Maltohexaose => D-Glucose + Maltopentaose  (cytosol)
   Genes: k141_135_12 or k141_409_4
   MetaNetX MNXR101622

84. Maltodextrin glucosidase (maltopentaose) (MLTG3), EC 3.2.1.20, 3.2.1.74
   H2O + Maltopentaose => D-Glucose + Maltotetraose  (cytosol)
   Genes: k141_135_12 or k141_409_4
   MetaNetX MNXR101621

85. Maltodextrin glucosidase (maltotetraose) (MLTG2)
   H2O + Maltotetraose => D-Glucose + Maltotriose  (cytosol)
   Genes: k141_135_12 or k141_409_4 or k141_68_75
   MetaNetX MNXR101620

86. Maltodextrin glucosidase (maltotriose) (MLTG1), EC 3.2.1.20
   H2O + Maltotriose => D-Glucose + Maltose  (cytosol)
   Genes: k141_135_12 or k141_317_20 or k141_409_4 or k141_68_75
   MetaNetX MNXR101619

87. Maltodextrin phosphorylase (maltopentaose) (MLTP1), EC 2.4.1.1
   Maltopentaose + Phosphate <=> D-Glucose 1-phosphate + Maltotetraose  (cytosol)
   Genes: k141_14_2
   Rhea 29647, 29648; MetaNetX MNXR101632

88. Maltodextrin phosphorylase (maltohexaose) (MLTP2), EC 2.4.1.1
   Maltohexaose + Phosphate <=> D-Glucose 1-phosphate + Maltopentaose  (cytosol)
   Genes: k141_14_2
   Rhea 29683, 29684; MetaNetX MNXR101633

89. Maltodextrin phosphorylase (maltoheptaose) (MLTP3), EC 2.4.1.1
   Maltoheptaose + Phosphate <=> D-Glucose 1-phosphate + Maltohexaose  (cytosol)
   Genes: k141_14_2
   MetaNetX MNXR101634

90. 2-Oxobutanoate formate lyase (OBTFL), EC 2.3.1.54
   2-Oxobutanoate + CoA => Formate + Propanoyl-CoA  (cytosol)
   Genes: k141_142_8 or k141_148_9 or (k141_142_8 and k141_142_9) or (k141_148_10 and k141_148_9) or (k141_142_8 and k141_142_9 and k141_148_9)
   Rhea 28054, 28055; KEGG R06987; MetaNetX MNXR102135

91. Phosphoglycolate phosphatase (PGLYCP), EC 3.1.3.18
   2-Phosphoglycolate + H2O => Glycolate + Phosphate  (cytosol)
   Genes: k141_133_25 or k141_387_12 or k141_392_8
   Rhea 14369, 14370; KEGG R01334; MetaNetX MNXR102543

92. Phosphomannomutase (PMANM), EC 5.4.2.8
   D-Mannose 1-phosphate <=> D-Mannose 6-phosphate  (cytosol)
   Genes: k141_158_10 or k141_402_7
   Rhea 11140, 11141; KEGG R01818; MetaNetX MNXR101729

93. Mannose 6-phosphate phosphatase (MN6PP)
   H2O + D-Mannose 6-phosphate => D-Mannose + Phosphate  (cytosol)
   Genes: k141_133_24 or k141_342_4 or k141_392_8
   Rhea 28554, 28555; MetaNetX MNXR101671

94. Hexokinase (D-mannose:ATP) (HEX4), EC 2.7.1.1, 2.7.1.7
   ATP + D-Mannose => ADP + H+ + D-Mannose 6-phosphate  (cytosol)
   Genes: k141_26_10
   Rhea 11028, 11029; KEGG R01326; MetaNetX MNXR95795

95. Propane-1,2-diol:NADP+ 1-oxidoreductase (PPDOy), EC 1.1.1
   H+ + D-Lactaldehyde + NADPH => (R)-Propane-1,2-diol + NADP+  (cytosol)
   Genes: k141_366_66
   MetaNetX MNXR103108

96. L-rhamnose isomerase (RMI), EC 5.3.1.14
   L-Rhamnose <=> L-Rhamnulose  (cytosol)
   Rhea 23160, 23161; KEGG R02437; MetaNetX MNXR104038

97. Rhamnulokinase (RMK), EC 2.7.1.5
   ATP + L-Rhamnulose => ADP + H+ + L-Rhamnulose 1-phosphate  (cytosol)
   Genes: k141_148_35
   Rhea 20117, 20118; KEGG R03014; MetaNetX MNXR104039

98. Ribulose-5-Phosphate Phosphatase (RU5PP)
   H2O + D-Ribulose 5-phosphate => Phosphate + D-Ribulose  (cytosol)
   Genes: k141_133_25

99. Sucrose hydrolyzing enzyme (SUCR), EC 2.4.1.10, 2.4.1.4, 2.4.1.9, 3.2.1.10, 3.2.1.20, 3.2.1.26, 3.2.1.48
   H2O + Sucrose => D-Fructose + D-Glucose  (cytosol)
   Genes: k141_113_6 or k141_135_12 or k141_242_33
   KEGG R00801, R06087; MetaNetX MNXR104638

100. L(+)-tartrate dehydratase (TARTD), EC 4.2.1.32
   L-tartrate => H2O + Oxaloacetate  (cytosol)
   Genes: k141_122_10 and k141_122_9
   Rhea 15413, 15414; KEGG R00339; MetaNetX MNXR104718

101. Trehalose-6-phosphate hydrolase (TRE6PH), EC 3.2.1.122, 3.2.1.93
   H2O + Alpha,alpha'-Trehalose 6-phosphate => D-Glucose 6-phosphate + D-Glucose  (cytosol)
   Genes: k141_135_12
   Rhea 23008, 23009; KEGG R00837, R06113; MetaNetX MNXR104925

102. UDPglucose 4-epimerase (UDPG4E), EC 5.1.3.2
   UDPglucose <=> UDPgalactose  (cytosol)
   Genes: k141_26_17 or k141_85_11
   Rhea 22168, 22169; KEGG R00291; MetaNetX MNXR143428

103. Uridine hydrolase (URIH), EC 3.2.2.3
   H2O + Uridine => D-Ribose + Uracil  (cytosol)
   Genes: k141_70_2
   Rhea 15577, 15578; KEGG R01080; MetaNetX MNXR105161

104. Xylose isomerase (XYLI1), EC 5.3.1.5
   D-Xylose <=> D-Xylulose  (cytosol)
   Genes: k141_186_24
   Rhea 22816, 22817; KEGG R01432; MetaNetX MNXR105253

105. Xylulokinase (XYLK), EC 2.7.1.17
   ATP + D-Xylulose => ADP + H+ + D-Xylulose 5-phosphate  (cytosol)
   Genes: k141_2_1 or k141_2_16
   Rhea 10964, 10965; KEGG R01639; MetaNetX MNXR105255

Genes: k141_270_19, k141_146_3, k141_242_20, k141_322_5, k141_68_62, k141_70_2, k141_157_4, k141_322_12, k141_141_5, k141_202_6, k141_148_13, k141_407_20, k141_68_66, k141_153_130, k141_140_4, k141_322_11, k141_26_10, k141_322_4, k141_148_26, k141_2_2, k141_213_11, k141_277_10, k141_277_19, k141_299_5, k141_423_2, k141_68_24, k141_98_33, k141_142_4, k141_387_17, k141_115_47, k141_366_91, k141_419_20, k141_133_25, k141_342_4, k141_133_24, k141_113_35, k141_113_6, k141_72_36, k141_137_5, k141_366_67, k141_157_3, k141_322_13, k141_319_2, k141_142_13, k141_227_2, k141_275_12, k141_409_4, k141_392_8, k141_364_47, k141_269_16, k141_153_93, k141_289_7, k141_128_14, k141_186_57, k141_322_6, k141_419_10, k141_364_34, k141_113_19, k141_270_25, k141_275_15, k141_65_20, k141_72_46, k141_99_6, k141_128_10, k141_68_73, k141_299_1, k141_72_10, k141_205_20, k141_135_12, k141_317_20, k141_68_75, k141_14_2, k141_186_16, k141_135_10, k141_140_2, k141_142_8, k141_148_9, k141_142_9, k141_148_10, k141_2_29, k141_113_39, k141_264_53, k141_107_11, k141_153_106, k141_387_12, k141_158_10, k141_239_143, k141_402_7, k141_121_10, k141_366_66, k141_205_21, k141_121_9, k141_161_8, k141_98_25, k141_2_1, k141_143_28, k141_148_35, k141_113_34, k141_242_33, k141_122_10, k141_122_9, k141_19_3, k141_409_3, k141_26_17, k141_85_11, k141_186_24, k141_2_16